Lipid Metabolism in an organism or community that the file does not name
Subsystem of SRR9220208.asm1 (Gibbons-Lab/2021_microbiome_course_data), a genome-scale metabolic model of an organism or community that the file does not name. It holds 5 reactions and 3 genes.
The model file names no subsystems; reactions are grouped by the subsystem or pathway that their identifiers have in BiGG, VMH, KEGG or MetaCyc, so a group may be only a fragment of its pathway.

1. 2-methylpropanoyl-CoA enzyme N6-dihydrolipoyllysine (AT_MBD2)
   Dihydrolipoamide + Isobutyryl-CoA ⇌ S-(2-Methylpropanoyl)-dihydrolipoamide + CoA + H+  (cytosol)

2. BKDA2
   3-Methyl-2-oxobutanoate + Lipoamide → S-(2-Methylpropanoyl)-dihydrolipoamide + CO2  (cytosol)

3. Glycerate kinase (GLYCK_1)
   ATP + (R)-Glycerate → 3-Phospho-D-glycerate + ADP + H+  (cytosol)
   Genes: k141_24_31

4. Glycerol kinase (reversible) (GLYK1)
   ATP + Glycerol → ADP + Glycerol 3-phosphate + H+  (cytosol)
   Genes: k141_24_81

5. NAD diphosphatase, peroxisomal (NADDPp_1)
   H2O + NAD+ ⇌ AMP + NMN + 2 H+  (cytosol)
   Genes: k141_69_35